# Microbial metabolism in diverse environments - Escherichia coli DH1 (part 2 of 2)
KEGG pathway edj01120
Organism: Escherichia coli DH1 (Prokaryotes > Bacteria > Enterobacteria > Escherichia)
Projected from a reference pathway through KEGG orthologs, so not all of it need apply to this organism.

## Further reactions
* Pyruvate <=> Acetyl-CoA. Acetyl-CoA + Formate <=> CoA + Pyruvate (R00212, EC 2.3.1.54). Catalysed by formate C-acetyltransferase: pflB (ECDH1ME8569_0854), tdcE (ECDH1ME8569_3007).
* Succinate semialdehyde <=> Succinate. Succinate semialdehyde + NAD+ + H2O <=> Succinate + NADH + H+ (R00713, EC 1.2.1.16, 1.2.1.24). Catalysed by succinate-semialdehyde dehydrogenase / glutarate-semialdehyde dehydrogenase: gabD; succinate-semialdehyde dehydrogenase: sad (ECDH1ME8569_1468).
* Succinate semialdehyde <=> Succinate. Succinate semialdehyde + NADP+ + H2O <=> Succinate + NADPH + H+ (R00714, EC 1.2.1.16, 1.2.1.79). Catalysed by succinate-semialdehyde dehydrogenase / glutarate-semialdehyde dehydrogenase: gabD; succinate-semialdehyde dehydrogenase: sad.
* (S)-3-Hydroxybutanoyl-CoA <=> Acetoacetyl-CoA. (S)-3-Hydroxybutanoyl-CoA + NADP+ <=> Acetoacetyl-CoA + NADPH + H+ (R01976, EC 1.1.1.157). Catalysed by 3-hydroxybutyryl-CoA dehydrogenase: paaH.
* L-Glutamate <=> L-Glutamine. 2 L-Glutamate + NADP+ <=> L-Glutamine + 2-Oxoglutarate + NADPH + H+ (R00114, EC 1.4.1.13). Catalysed by glutamate synthase (NADPH) large chain: gltB; glutamate synthase (NADPH) small chain: gltD.
* 2-Oxoglutarate <=> Succinyl-CoA. 2-Oxoglutarate + CoA + NAD+ <=> Succinyl-CoA + CO2 + NADH + H+ (R08549, EC 1.2.1.105). Catalysed by 2-oxoglutarate dehydrogenase E1 component: sucA (ECDH1ME8569_0684); dihydrolipoyl dehydrogenase: lpd; 2-oxoglutarate dehydrogenase E2 component (dihydrolipoamide succinyltransferase): sucB (ECDH1ME8569_0685).
* L-Glutamate <=> 4-Aminobutanoate. L-Glutamate <=> 4-Aminobutanoate + CO2 (R00261, EC 4.1.1.15). Catalysed by glutamate decarboxylase: gadB (ECDH1ME8569_1436), gadA (ECDH1ME8569_3396).
* 4-Aminobutanoate <=> Succinate semialdehyde. 4-Aminobutanoate + 2-Oxoglutarate <=> Succinate semialdehyde + L-Glutamate (R01648, EC 2.6.1.19). Catalysed by 4-aminobutyrate aminotransferase: puuE (ECDH1ME8569_1244); 4-aminobutyrate aminotransferase / (S)-3-amino-2-methylpropionate transaminase / 5-aminovalerate transaminase: gabT.
* L-Glutamate <=> L-Glutamyl-tRNA(Glu). tRNA(Glu) + L-Glutamate + ATP <=> L-Glutamyl-tRNA(Glu) + Diphosphate + AMP (R05578, EC 6.1.1.17). Catalysed by glutamyl-tRNA synthetase: gltX (ECDH1ME8569_2336).
* L-Glutamyl-tRNA(Glu) <=> (S)-4-Amino-5-oxopentanoate. L-Glutamyl-tRNA(Glu) + NADPH + H+ <=> (S)-4-Amino-5-oxopentanoate + tRNA(Glu) + NADP+ (R04109, EC 1.2.1.70). Catalysed by glutamyl-tRNA reductase: hemA (ECDH1ME8569_1149).
* (S)-4-Amino-5-oxopentanoate <=> 5-Aminolevulinate. 5-Aminolevulinate <=> (S)-4-Amino-5-oxopentanoate (R02272, EC 5.4.3.8). Catalysed by glutamate-1-semialdehyde 2,1-aminomutase: hemL (ECDH1ME8569_0148).
* 5-Aminolevulinate <=> Porphobilinogen. 2 5-Aminolevulinate <=> Porphobilinogen + 2 H2O (R00036, EC 4.2.1.24). Catalysed by porphobilinogen synthase: hemB (ECDH1ME8569_0356).
* Porphobilinogen <=> Hydroxymethylbilane. 4 Porphobilinogen + H2O <=> Hydroxymethylbilane + 4 Ammonia (R00084, EC 2.5.1.61). Catalysed by hydroxymethylbilane synthase: hemC (ECDH1ME8569_3684).
* Hydroxymethylbilane <=> Uroporphyrinogen III. Hydroxymethylbilane <=> Uroporphyrinogen III + H2O (R03165, EC 4.2.1.75). Catalysed by uroporphyrinogen-III synthase: hemD (ECDH1ME8569_3683).
* Uroporphyrinogen III <=> Precorrin 2. 2 S-Adenosyl-L-methionine + Uroporphyrinogen III <=> 2 S-Adenosyl-L-homocysteine + Precorrin 2 (R03194, EC 2.1.1.107). Catalysed by uroporphyrin-III C-methyltransferase / precorrin-2 dehydrogenase / sirohydrochlorin ferrochelatase: cysG (ECDH1ME8569_3248); uroporphyrin-III C-methyltransferase: hemX (ECDH1ME8569_3682).
* Precorrin 2 <=> Sirohydrochlorin. Precorrin 2 + NAD+ <=> Sirohydrochlorin + NADH + H+ (R03947, EC 1.3.1.76). Catalysed by uroporphyrin-III C-methyltransferase / precorrin-2 dehydrogenase / sirohydrochlorin ferrochelatase: cysG.
* Isocitrate <=> Glyoxylate. Isocitrate <=> Succinate + Glyoxylate (R00479, EC 4.1.3.1). Catalysed by isocitrate/methylisocitrate lyase: aceA.
* 3-Phospho-D-glycerate <=> 3-Phosphonooxypyruvate. 3-Phospho-D-glycerate + NAD+ <=> 3-Phosphonooxypyruvate + NADH + H+ (R01513, EC 1.1.1.95). Catalysed by D-3-phosphoglycerate dehydrogenase / 2-oxoglutarate reductase: serA (ECDH1ME8569_2814).
* Glycerone phosphate <=> Methylglyoxal. Glycerone phosphate <=> Methylglyoxal + Orthophosphate (R01016, EC 4.2.3.3). Catalysed by methylglyoxal synthase: mgsA (ECDH1ME8569_0915).
* D-Ribose 5-phosphate <=> 5-Phospho-alpha-D-ribose 1-diphosphate. ATP + D-Ribose 5-phosphate <=> AMP + 5-Phospho-alpha-D-ribose 1-diphosphate (R01049, EC 2.7.6.1). Catalysed by ribose-phosphate pyrophosphokinase: prsA (ECDH1ME8569_1146).
* L-Serine <=> O-Acetyl-L-serine. L-Serine + Acetyl-CoA <=> O-Acetyl-L-serine + CoA (R00586, EC 2.3.1.30). Catalysed by serine O-acetyltransferase: cysE (ECDH1ME8569_3492).
* Hydrogen sulfide + O-Acetyl-L-serine <=> Acetate + L-Cysteine. O-Acetyl-L-serine + Hydrogen sulfide <=> L-Cysteine + Acetate (R00897, EC 2.5.1.47). Catalysed by cysteine synthase: cysK (ECDH1ME8569_2348).
* L-Serine <=> 5,10-Methylenetetrahydromethanopterin. L-Serine + 5,6,7,8-Tetrahydromethanopterin <=> 5,10-Methylenetetrahydromethanopterin + Glycine + H2O (R09099, EC 2.1.2.1). Catalysed by glycine hydroxymethyltransferase: glyA.
* 2-Phospho-D-glycerate <=> 3-Phospho-D-glycerate (R01518, EC 5.4.2.11, 5.4.2.12). Catalysed by 2,3-bisphosphoglycerate-dependent phosphoglycerate mutase: gpmA (ECDH1ME8569_0708); 2,3-bisphosphoglycerate-independent phosphoglycerate mutase: gpmI (ECDH1ME8569_3497); 2,3-bisphosphoglycerate-dependent phosphoglycerate mutase: ytjC (ECDH1ME8569_4252).
* alpha-D-Glucose 6-phosphate <=> beta-D-Fructose 6-phosphate (R02740, EC 5.3.1.9). Catalysed by glucose-6-phosphate isomerase: pgi.
* 4-Hydroxybenzoate <=> Phenol. 4-Hydroxybenzoate <=> Phenol + CO2 (R01238, EC 4.1.1.61). Catalysed by flavin prenyltransferase: ubiX (ECDH1ME8569_2249).
* Formate <=> CO2. Formate + NAD+ <=> H+ + CO2 + NADH (R00519, EC 1.17.1.9). Catalysed by formate dehydrogenase iron-sulfur subunit: fdoH (ECDH1ME8569_3764); formate dehydrogenase subunit gamma: fdoI (ECDH1ME8569_3763).
* S-(Hydroxymethyl)glutathione <=> S-Formylglutathione. S-(Hydroxymethyl)glutathione + NAD+ <=> S-Formylglutathione + NADH + H+ (R06983, EC 1.1.1.284). Catalysed by S-(hydroxymethyl)glutathione dehydrogenase / alcohol dehydrogenase: frmA (ECDH1ME8569_0343).
* S-Formylglutathione <=> Formate. S-Formylglutathione + H2O <=> Formate + Glutathione (R00527, EC 3.1.2.12). Catalysed by S-formylglutathione hydrolase: frmB (ECDH1ME8569_0342), yeiG (ECDH1ME8569_2090).
* D-Gluconic acid <=> 6-Phospho-D-gluconate. ATP + D-Gluconic acid <=> ADP + 6-Phospho-D-gluconate (R01737, EC 2.7.1.12). Catalysed by gluconokinase: gntK (ECDH1ME8569_3314), idnK (ECDH1ME8569_4122).
* D-Gluconic acid <=> 2-Keto-D-gluconic acid. D-Gluconic acid + NADP+ <=> 2-Keto-D-gluconic acid + NADPH + H+ (R01739, EC 1.1.1.215). Catalysed by glyoxylate/hydroxypyruvate/2-ketogluconate reductase: ghrB.
* 2-Dehydro-3-deoxy-D-gluconate <=> (4S)-4,6-Dihydroxy-2,5-dioxohexanoate. 2-Dehydro-3-deoxy-D-gluconate + NAD+ <=> (4S)-4,6-Dihydroxy-2,5-dioxohexanoate + NADH + H+ (R01542, EC 1.1.1.127). Catalysed by 2-dehydro-3-deoxy-D-gluconate 5-dehydrogenase: kduD (ECDH1ME8569_2749).
* L-Aspartate 4-semialdehyde <=> (2S,4S)-4-Hydroxy-2,3,4,5-tetrahydrodipicolinate. L-Aspartate 4-semialdehyde + Pyruvate <=> (2S,4S)-4-Hydroxy-2,3,4,5-tetrahydrodipicolinate + H2O (R10147, EC 4.3.3.7). Catalysed by 4-hydroxy-tetrahydrodipicolinate synthase: dapA (ECDH1ME8569_2404).
* 3-Hydroxypimeloyl-CoA <=> 3-Oxopimeloyl-CoA. 3-Hydroxypimeloyl-CoA + NAD+ <=> 3-Oxopimeloyl-CoA + NADH + H+ (R05305, EC 1.1.1.35). Catalysed by 3-hydroxyacyl-CoA dehydrogenase / enoyl-CoA hydratase / 3-hydroxybutyryl-CoA epimerase: fadJ; 3-hydroxyacyl-CoA dehydrogenase / enoyl-CoA hydratase / 3-hydroxybutyryl-CoA epimerase / enoyl-CoA isomerase: fadB.
* 3-Oxopimeloyl-CoA <=> Glutaryl-CoA. 3-Oxopimeloyl-CoA + CoA <=> Glutaryl-CoA + Acetyl-CoA (R05586, EC 2.3.1.16). Catalysed by acetyl-CoA acyltransferase: fadI, fadA.
* Xanthine <=> Urate. Xanthine + NAD+ + H2O <=> Urate + NADH + H+ (R02103, EC 1.17.1.4). Catalysed by xanthine dehydrogenase molybdenum-binding subunit: xdhA (ECDH1ME8569_2769); xanthine dehydrogenase YagR molybdenum-binding subunit: yagR (ECDH1ME8569_0273); xanthine dehydrogenase YagS FAD-binding subunit: yagS (ECDH1ME8569_0274); xanthine dehydrogenase FAD-binding subunit: xdhB (ECDH1ME8569_2770); xanthine dehydrogenase iron-sulfur-binding subunit: xdhC (ECDH1ME8569_2771); xanthine dehydrogenase YagT iron-sulfur-binding subunit: paoA (ECDH1ME8569_0275).
* 5-Hydroxyisourate <=> 5-Hydroxy-2-oxo-4-ureido-2,5-dihydro-1H-imidazole-5-carboxylate. 5-Hydroxyisourate + H2O <=> 5-Hydroxy-2-oxo-4-ureido-2,5-dihydro-1H-imidazole-5-carboxylate (R06601, EC 3.5.2.17). Catalysed by 5-hydroxyisourate hydrolase: yedX (ECDH1ME8569_1910).
* (S)-Allantoin <=> Allantoate. (S)-Allantoin + H2O <=> Allantoate (R02425, EC 3.5.2.5). Catalysed by allantoinase: allB (ECDH1ME8569_0496).
* Ammonia <=> L-Glutamine. ATP + L-Glutamate + Ammonia <=> ADP + Orthophosphate + L-Glutamine (R00253, EC 6.3.1.2). Catalysed by glutamine synthetase: glnA (ECDH1ME8569_3741).
* (S)-Ureidoglycolate <=> Oxalureate. (S)-Ureidoglycolate + NAD+ <=> Oxalureate + NADH + H+ (R02935, EC 1.1.1.350). Catalysed by ureidoglycolate dehydrogenase (NAD+): allD (ECDH1ME8569_0501).
* (S)-Ureidoglycolate <=> Oxalureate. (S)-Ureidoglycolate + NADP+ <=> Oxalureate + NADPH + H+ (R02936, EC 1.1.1.154). Catalysed by ureidoglycolate dehydrogenase (NAD+): allD.
* Allantoate <=> (S)-Ureidoglycine. Allantoate + H2O <=> (S)-Ureidoglycine + Ammonia + CO2 (R02423, EC 3.5.3.9). Catalysed by allantoate deiminase: allC (ECDH1ME8569_0500).
* (S)-Ureidoglycine <=> (S)-Ureidoglycolate. (S)-Ureidoglycine + H2O <=> (S)-Ureidoglycolate + Ammonia (R05554, EC 3.5.3.26). Catalysed by (S)-ureidoglycine aminohydrolase: ylbA (ECDH1ME8569_0499).
* Dimethyl sulfide <=> Dimethyl sulfoxide. Dimethyl sulfide + Menaquinone + H2O <=> Dimethyl sulfoxide + Menaquinol (R09501, EC 1.8.5.3). Catalysed by anaerobic dimethyl sulfoxide reductase subunit A: dmsA (ECDH1ME8569_0845); anaerobic dimethyl sulfoxide reductase subunit B: dmsB (ECDH1ME8569_0846); anaerobic dimethyl sulfoxide reductase subunit C: dmsC (ECDH1ME8569_0847).
* 3'-Phosphoadenylyl sulfate <=> Adenylyl sulfate. 3'-Phosphoadenylyl sulfate + H2O <=> Adenylyl sulfate + Orthophosphate (R00508, EC 3.1.3.7). Catalysed by 3'(2'), 5'-bisphosphate nucleotidase: cysQ (ECDH1ME8569_4071).
* O-Succinyl-L-homoserine + Hydrogen sulfide <=> L-Homocysteine + Succinate (R01288, EC 2.5.1.48). Catalysed by cystathionine gamma-synthase: metB (ECDH1ME8569_3808).
* Thiosulfate <=> Sulfite. Thiosulfate + Cyanide ion <=> Sulfite + Thiocyanate (R01931, EC 2.8.1.1). Catalysed by thiosulfate/3-mercaptopyruvate sulfurtransferase: sseA (ECDH1ME8569_2448); thiosulfate sulfurtransferase: glpE (ECDH1ME8569_3303); thiosulfate sulfurtransferase: pspE (ECDH1ME8569_1250).
* Thiosulfate <=> Hydrogen sulfide. Thiosulfate + Menaquinol <=> Sulfite + Hydrogen sulfide + Menaquinone (R10149, EC 1.8.5.5). Catalysed by thiosulfate reductase cytochrome b subunit: ydhU (ECDH1ME8569_1614).
* Carbamoyl phosphate <=> Ammonia + CO2. ATP + Ammonia + HCO3- <=> ADP + Carbamoyl phosphate + H2O (R00150, EC 2.7.2.2). Catalysed by carbamate kinase: yahI (ECDH1ME8569_0311), ybcF (ECDH1ME8569_0506), yqeA (ECDH1ME8569_2777).
* D-Glucose 1-phosphate <=> UDP-glucose. UTP + D-Glucose 1-phosphate <=> Diphosphate + UDP-glucose (R00289, EC 2.7.7.9). Catalysed by UTP--glucose-1-phosphate uridylyltransferase: galU (ECDH1ME8569_1174), galF (ECDH1ME8569_1979).
* UDP-glucose <=> UDP-glucuronate. UDP-glucose + H2O + 2 NAD+ <=> UDP-glucuronate + 2 NADH + 2 H+ (R00286, EC 1.1.1.22). Catalysed by UDPglucose 6-dehydrogenase: ugd (ECDH1ME8569_1964).
* O-Phospho-L-serine <=> L-Serine. O-Phospho-L-serine + H2O <=> L-Serine + Orthophosphate (R00582, EC 3.1.3.3). Catalysed by phosphoserine phosphatase: serB (ECDH1ME8569_4244).
* (R)-Lactate <=> Pyruvate. (R)-Lactate + NAD+ <=> Pyruvate + NADH + H+ (R00704, EC 1.1.1.28). Catalysed by D-lactate dehydrogenase (quinone): dld (ECDH1ME8569_2069); D-lactate dehydrogenase: ldhA (ECDH1ME8569_1325).
* Ethanol <=> Acetaldehyde. Ethanol + NADP+ <=> Acetaldehyde + NADPH + H+ (R00746, EC 1.1.1.2). Catalysed by alcohol/geraniol dehydrogenase (NADP+): yjgB (ECDH1ME8569_4123); alcohol dehydrogenase (NADP+): yahK (ECDH1ME8569_0313).
* Ethanol <=> Acetaldehyde. Ethanol + NAD+ <=> Acetaldehyde + NADH + H+ (R00754, EC 1.1.1.1). Catalysed by S-(hydroxymethyl)glutathione dehydrogenase / alcohol dehydrogenase: frmA; alcohol dehydrogenase: eutG (ECDH1ME8569_2378); acetaldehyde dehydrogenase / alcohol dehydrogenase: adhE; alcohol dehydrogenase, propanol-preferring: adhP (ECDH1ME8569_1421); alcohol dehydrogenase: yiaY (ECDH1ME8569_3471).
* D-Fructose 1-phosphate <=> Glycerone phosphate. D-Fructose 1-phosphate <=> Glycerone phosphate + D-Glyceraldehyde (R02568, EC 4.1.2.13). Catalysed by fructose-bisphosphate aldolase, class II: fbaA; fructose-bisphosphate aldolase, class I: fbaB.
* D-Glucose 1-phosphate <=> alpha-D-Glucose. D-Glucose 1-phosphate + H2O <=> alpha-D-Glucose + Orthophosphate (R00947, EC 3.1.3.10). Catalysed by glucose-1-phosphatase: agp (ECDH1ME8569_0956); glucose-1-phosphatase: yihX (ECDH1ME8569_3756).
* alpha-D-Glucose <=> beta-D-Glucose (R01602, EC 5.1.3.3). Catalysed by aldose 1-epimerase: galM (ECDH1ME8569_0709), yihR (ECDH1ME8569_3750).
* beta-D-Glucose <=> beta-D-Glucose 6-phosphate. ATP + beta-D-Glucose <=> ADP + beta-D-Glucose 6-phosphate (R01600, EC 2.7.1.2). Catalysed by glucokinase: glk (ECDH1ME8569_2327).
* alpha-D-Glucose <=> alpha-D-Glucose 6-phosphate. ATP + alpha-D-Glucose <=> ADP + alpha-D-Glucose 6-phosphate (R01786, EC 2.7.1.2). Catalysed by glucokinase: glk.
* D-Glucose 1-phosphate <=> alpha-D-Glucose 6-phosphate (R00959, EC 5.4.2.2). Catalysed by phosphoglucomutase: pgm (ECDH1ME8569_0646).
* Butanal <=> Butanoyl-CoA. Butanal + CoA + NAD+ <=> Butanoyl-CoA + NADH + H+ (R01172, EC 1.2.1.10). Catalysed by acetaldehyde dehydrogenase / alcohol dehydrogenase: adhE; acetaldehyde dehydrogenase: mhpF.
* Benzoyl phosphate <=> Benzoate. Benzoyl phosphate + H2O <=> Benzoate + Orthophosphate (R01421, EC 3.6.1.7). Catalysed by acylphosphatase: yccX (ECDH1ME8569_0921).
* D-Glucuronate <=> D-Fructuronate (R01482, EC 5.3.1.12). Catalysed by glucuronate isomerase: uxaC.
* Pyridoxine <=> Pyridoxal. Pyridoxine + NADP+ <=> Pyridoxal + NADPH + H+ (R01708, EC 1.1.1.65). Catalysed by pyridoxine 4-dehydrogenase: ydbC (ECDH1ME8569_1349).
* Pyridoxamine <=> Pyridoxal. Pyridoxamine + H2O + Oxygen <=> Pyridoxal + Ammonia + Hydrogen peroxide (R01710, EC 1.4.3.5). Catalysed by pyridoxamine 5'-phosphate oxidase: pdxH (ECDH1ME8569_1582).
* Pyridoxine <=> Pyridoxal. Pyridoxine + Oxygen <=> Pyridoxal + Hydrogen peroxide (R01711, EC 1.4.3.5). Catalysed by pyridoxamine 5'-phosphate oxidase: pdxH.
* L-Homoserine <=> O-Phospho-L-homoserine. ATP + L-Homoserine <=> ADP + O-Phospho-L-homoserine (R01771, EC 2.7.1.39). Catalysed by homoserine kinase: thrB (ECDH1ME8569_0003).
* O-Phospho-L-homoserine <=> L-Threonine. O-Phospho-L-homoserine + H2O <=> L-Threonine + Orthophosphate (R01466, EC 4.2.3.1). Catalysed by threonine synthase: thrC (ECDH1ME8569_0004).
* L-Threonine <=> Glycine. L-Threonine <=> Glycine + Acetaldehyde (R00751, EC 4.1.2.48). Catalysed by threonine aldolase: ltaE (ECDH1ME8569_0822).
* L-Homoserine <=> L-Aspartate 4-semialdehyde. L-Homoserine + NAD+ <=> L-Aspartate 4-semialdehyde + NADH + H+ (R01773, EC 1.1.1.3). Catalysed by bifunctional aspartokinase / homoserine dehydrogenase 1: thrA; bifunctional aspartokinase / homoserine dehydrogenase 2: metL.
* L-Homoserine <=> L-Aspartate 4-semialdehyde. L-Homoserine + NADP+ <=> L-Aspartate 4-semialdehyde + NADPH + H+ (R01775, EC 1.1.1.3). Catalysed by bifunctional aspartokinase / homoserine dehydrogenase 1: thrA; bifunctional aspartokinase / homoserine dehydrogenase 2: metL.
* L-Homoserine <=> O-Succinyl-L-homoserine. Succinyl-CoA + L-Homoserine <=> CoA + O-Succinyl-L-homoserine (R01777, EC 2.3.1.46). Catalysed by homoserine O-succinyltransferase/O-acetyltransferase: metA (ECDH1ME8569_3869).
* Pectin <=> Pectate. Pectin + n H2O <=> n Methanol + Pectate (R02362, EC 3.1.1.11). Catalysed by pectinesterase: ybhC (ECDH1ME8569_0725).
* L-Rhamnose <=> L-Rhamnulose (R02437, EC 5.3.1.14). Catalysed by L-rhamnose isomerase: rhaA (ECDH1ME8569_3773).
* L-Rhamnulose <=> L-Rhamnulose 1-phosphate. ATP + L-Rhamnulose <=> ADP + L-Rhamnulose 1-phosphate (R03014, EC 2.7.1.5). Catalysed by rhamnulokinase: rhaB (ECDH1ME8569_3774).
* L-Rhamnulose 1-phosphate <=> (S)-Lactaldehyde + Glycerone phosphate. L-Rhamnulose 1-phosphate <=> Glycerone phosphate + (S)-Lactaldehyde (R02263, EC 4.1.2.19). Catalysed by rhamnulose-1-phosphate aldolase: rhaD (ECDH1ME8569_3772).
* (S)-Lactaldehyde <=> (S)-Lactate. (S)-Lactaldehyde + NAD+ + H2O <=> (S)-Lactate + NADH + H+ (R01446, EC 1.2.1.22). Catalysed by lactaldehyde dehydrogenase / glycolaldehyde dehydrogenase: aldA.
* L-Rhamnonate <=> 2-Dehydro-3-deoxy-L-rhamnonate. L-Rhamnonate <=> 2-Dehydro-3-deoxy-L-rhamnonate + H2O (R03774, EC 4.2.1.90). Catalysed by L-rhamnonate dehydratase: yfaW (ECDH1ME8569_2183).
* 2-Dehydro-3-deoxy-L-rhamnonate <=> (S)-Lactaldehyde. 2-Dehydro-3-deoxy-L-rhamnonate <=> (S)-Lactaldehyde + Pyruvate (R02261, EC 4.1.2.53). Catalysed by 2-dehydro-3-deoxy-L-rhamnonate aldolase: yfaU (ECDH1ME8569_2181).
* D-Mannonate <=> D-Fructuronate. D-Mannonate + NAD+ <=> D-Fructuronate + NADH + H+ (R02454, EC 1.1.1.57). Catalysed by fructuronate reductase: ydfI (ECDH1ME8569_1485), uxuB (ECDH1ME8569_4181).
* Trimethylamine N-oxide <=> Trimethylamine. Trimethylamine + 2 Ferricytochrome c + H2O <=> Trimethylamine N-oxide + 2 Ferrocytochrome c + 2 H+ (R02560, EC 1.7.2.3). Catalysed by trimethylamine-N-oxide reductase (cytochrome c): torA (ECDH1ME8569_0951); trimethylamine-N-oxide reductase (cytochrome c): torZ (ECDH1ME8569_1818).
* N-Succinyl-LL-2,6-diaminoheptanedioate <=> LL-2,6-Diaminoheptanedioate. N-Succinyl-LL-2,6-diaminoheptanedioate + H2O <=> Succinate + LL-2,6-Diaminoheptanedioate (R02734, EC 3.5.1.18). Catalysed by succinyl-diaminopimelate desuccinylase: dapE (ECDH1ME8569_2397).
* LL-2,6-Diaminoheptanedioate <=> meso-2,6-Diaminoheptanedioate (R02735, EC 5.1.1.7). Catalysed by diaminopimelate epimerase: dapF (ECDH1ME8569_3689).
* meso-2,6-Diaminoheptanedioate <=> L-Lysine. meso-2,6-Diaminoheptanedioate <=> L-Lysine + CO2 (R00451, EC 4.1.1.20). Catalysed by diaminopimelate decarboxylase: lysA (ECDH1ME8569_2745).
* Oxamate + Carbamoyl phosphate <=> Oxalureate. Carbamoyl phosphate + Oxamate <=> Orthophosphate + Oxalureate (R02937, EC 2.1.3.5). Catalysed by oxamate carbamoyltransferase subunit AllF: fdrA (ECDH1ME8569_0502).
* L-Fucose <=> L-Fuculose (R03163, EC 5.3.1.25, 5.3.1.3). Catalysed by L-fucose/D-arabinose isomerase: fucI (ECDH1ME8569_2712).
* L-Fuculose <=> L-Fuculose 1-phosphate. ATP + L-Fuculose <=> ADP + L-Fuculose 1-phosphate (R03241, EC 2.7.1.51). Catalysed by L-fuculokinase: fucK (ECDH1ME8569_2713).
* L-Fuculose 1-phosphate <=> (S)-Lactaldehyde + Glycerone phosphate. L-Fuculose 1-phosphate <=> Glycerone phosphate + (S)-Lactaldehyde (R02262, EC 4.1.2.17). Catalysed by L-fuculose-phosphate aldolase: fucA (ECDH1ME8569_2710).
* D-Fructose <=> D-Fructose 1-phosphate. Protein N(pi)-phospho-L-histidine + D-Fructose <=> Protein histidine + D-Fructose 1-phosphate (R03232, EC 2.7.1.202). Catalysed by fructose PTS system EIIBC or EIIC component: fruA (ECDH1ME8569_2103).
* D-Allose <=> D-Allose 6-phosphate. ATP + D-Allose <=> ADP + D-Allose 6-phosphate (R03576, EC 2.7.1.55). Catalysed by allose kinase: alsK (ECDH1ME8569_3943).
* D-Allose 6-phosphate <=> D-Allulose 6-phosphate (R09030, EC 5.3.1.6). Catalysed by ribose 5-phosphate isomerase B: rpiB.
* D-Allulose 6-phosphate <=> D-Fructose 6-phosphate (R09031, EC 5.1.3.-). Catalysed by D-allulose-6-phosphate 3-epimerase: alsE (ECDH1ME8569_3944).
* Geraniol <=> Geranial. Geraniol + NADP+ <=> Geranial + NADPH + H+ (R03581, EC 1.1.1.183). Catalysed by alcohol/geraniol dehydrogenase (NADP+): yjgB.
* 7-Methyl-3-oxo-6-octenoyl-CoA <=> 5-Methylhex-4-enoyl-CoA + Acetyl-CoA. 7-Methyl-3-oxo-6-octenoyl-CoA + CoA <=> 5-Methylhex-4-enoyl-CoA + Acetyl-CoA (R08091, EC 2.3.1.16). Catalysed by acetyl-CoA acyltransferase: fadI, fadA.
* (2E)-5-Methylhexa-2,4-dienoyl-CoA <=> 3-Hydroxy-5-methylhex-4-enoyl-CoA. (2E)-5-Methylhexa-2,4-dienoyl-CoA + H2O <=> 3-Hydroxy-5-methylhex-4-enoyl-CoA (R08093, EC 4.2.1.17). Catalysed by enoyl-CoA hydratase: paaF; 3-hydroxyacyl-CoA dehydrogenase / enoyl-CoA hydratase / 3-hydroxybutyryl-CoA epimerase: fadJ; 3-hydroxyacyl-CoA dehydrogenase / enoyl-CoA hydratase / 3-hydroxybutyryl-CoA epimerase / enoyl-CoA isomerase: fadB.
* 3-Hydroxy-5-methylhex-4-enoyl-CoA <=> 5-Methyl-3-oxo-4-hexenoyl-CoA. 3-Hydroxy-5-methylhex-4-enoyl-CoA + NAD+ <=> 5-Methyl-3-oxo-4-hexenoyl-CoA + NADH + H+ (R08094, EC 1.1.1.35). Catalysed by 3-hydroxyacyl-CoA dehydrogenase / enoyl-CoA hydratase / 3-hydroxybutyryl-CoA epimerase: fadJ; 3-hydroxyacyl-CoA dehydrogenase / enoyl-CoA hydratase / 3-hydroxybutyryl-CoA epimerase / enoyl-CoA isomerase: fadB.
* 5-Methyl-3-oxo-4-hexenoyl-CoA <=> 3-Methylcrotonyl-CoA. 5-Methyl-3-oxo-4-hexenoyl-CoA + CoA <=> 3-Methylcrotonyl-CoA + Acetyl-CoA (R08095, EC 2.3.1.16). Catalysed by acetyl-CoA acyltransferase: fadI, fadA.
* O-Phospho-L-serine <=> 3-Phosphonooxypyruvate. O-Phospho-L-serine + 2-Oxoglutarate <=> 3-Phosphonooxypyruvate + L-Glutamate (R04173, EC 2.6.1.52). Catalysed by phosphoserine aminotransferase: serC (ECDH1ME8569_0858).
* 2,3,4,5-Tetrahydrodipicolinate <=> (2S,4S)-4-Hydroxy-2,3,4,5-tetrahydrodipicolinate. 2,3,4,5-Tetrahydrodipicolinate + NAD+ + H2O <=> (2S,4S)-4-Hydroxy-2,3,4,5-tetrahydrodipicolinate + NADH + H+ (R04198, EC 1.17.1.8). Catalysed by 4-hydroxy-tetrahydrodipicolinate reductase: dapB (ECDH1ME8569_0028).
* 2,3,4,5-Tetrahydrodipicolinate <=> (2S,4S)-4-Hydroxy-2,3,4,5-tetrahydrodipicolinate. 2,3,4,5-Tetrahydrodipicolinate + NADP+ + H2O <=> (2S,4S)-4-Hydroxy-2,3,4,5-tetrahydrodipicolinate + NADPH + H+ (R04199, EC 1.17.1.8). Catalysed by 4-hydroxy-tetrahydrodipicolinate reductase: dapB.
* Protoanemonin <=> cis-Acetylacrylate. Protoanemonin + H2O <=> cis-Acetylacrylate (R05510, EC 3.1.1.45). Catalysed by carboxymethylenebutenolidase: yghX (ECDH1ME8569_2899), yghY (ECDH1ME8569_2900), ysgA (ECDH1ME8569_3709).
* 2,3,4,5-Tetrahydrodipicolinate <=> N-Succinyl-2-L-amino-6-oxoheptanedioate. Succinyl-CoA + 2,3,4,5-Tetrahydrodipicolinate + H2O <=> CoA + N-Succinyl-2-L-amino-6-oxoheptanedioate (R04365, EC 2.3.1.117). Catalysed by 2,3,4,5-tetrahydropyridine-2,6-dicarboxylate N-succinyltransferase: dapD (ECDH1ME8569_0159).
* N-Succinyl-LL-2,6-diaminoheptanedioate <=> N-Succinyl-2-L-amino-6-oxoheptanedioate. N-Succinyl-LL-2,6-diaminoheptanedioate + 2-Oxoglutarate <=> N-Succinyl-2-L-amino-6-oxoheptanedioate + L-Glutamate (R04475, EC 2.6.1.17). Catalysed by acetylornithine/N-succinyldiaminopimelate aminotransferase: argD (ECDH1ME8569_3239).
* cis-4-Carboxymethylenebut-2-en-4-olide <=> 2-Maleylacetate. cis-4-Carboxymethylenebut-2-en-4-olide + H2O <=> 2-Maleylacetate (R03893, EC 3.1.1.45). Catalysed by carboxymethylenebutenolidase: yghX, yghY, ysgA.
* trans-3-Chloro-2-propene-1-ol <=> trans-3-Chloroallyl aldehyde. trans-3-Chloro-2-propene-1-ol + NAD+ <=> trans-3-Chloroallyl aldehyde + NADH + H+ (R05233, EC 1.1.1.1). Catalysed by S-(hydroxymethyl)glutathione dehydrogenase / alcohol dehydrogenase: frmA; acetaldehyde dehydrogenase / alcohol dehydrogenase: adhE; alcohol dehydrogenase, propanol-preferring: adhP; alcohol dehydrogenase: yiaY.
* cis-3-Chloro-2-propene-1-ol <=> cis-3-Chloroallyl aldehyde. cis-3-Chloro-2-propene-1-ol + NAD+ <=> cis-3-Chloroallyl aldehyde + NADH + H+ (R05234, EC 1.1.1.1). Catalysed by S-(hydroxymethyl)glutathione dehydrogenase / alcohol dehydrogenase: frmA; acetaldehyde dehydrogenase / alcohol dehydrogenase: adhE; alcohol dehydrogenase, propanol-preferring: adhP; alcohol dehydrogenase: yiaY.
* Phenylacetaldehyde <=> Phenylacetic acid. Phenylacetaldehyde + NAD+ + H2O <=> Phenylacetic acid + NADH + H+ (R02536, EC 1.2.1.39). Catalysed by phenylacetaldehyde dehydrogenase: feaB (ECDH1ME8569_1330).
* Benzoylacetyl-CoA <=> Benzoyl-CoA. Benzoylacetyl-CoA + CoA <=> Benzoyl-CoA + Acetyl-CoA (R05506, EC 2.3.1.16). Catalysed by acetyl-CoA acyltransferase: fadI, fadA.
* 3-(2,3-Dihydroxyphenyl)propanoate <=> 2-Hydroxy-6-oxonona-2,4-diene-1,9-dioate. 3-(2,3-Dihydroxyphenyl)propanoate + Oxygen <=> 2-Hydroxy-6-oxonona-2,4-diene-1,9-dioate (R04376, EC 1.13.11.16). Catalysed by 2,3-dihydroxyphenylpropionate 1,2-dioxygenase: mhpB.
* 3-(3-Hydroxyphenyl)propanoic acid <=> 3-(2,3-Dihydroxyphenyl)propanoate. 3-(3-Hydroxyphenyl)propanoic acid + Oxygen + NADH + H+ <=> 3-(2,3-Dihydroxyphenyl)propanoate + H2O + NAD+ (R06786, EC 1.14.13.127). Catalysed by 3-(3-hydroxy-phenyl)propionate hydroxylase: mhpA.
* Phenylpropanoate <=> cis-3-(Carboxy-ethyl)-3,5-cyclo-hexadiene-1,2-diol. Phenylpropanoate + Oxygen + NADH + H+ <=> cis-3-(Carboxy-ethyl)-3,5-cyclo-hexadiene-1,2-diol + NAD+ (R06782, EC 1.14.12.19). Catalysed by 3-phenylpropionate/trans-cinnamate dioxygenase ferredoxin reductase component: hcaD; 3-phenylpropionate/trans-cinnamate dioxygenase subunit alpha: hcaE; 3-phenylpropionate/trans-cinnamate dioxygenase subunit beta: hcaF; 3-phenylpropionate/trans-cinnamate dioxygenase ferredoxin component: hcaC.
* cis-3-(Carboxy-ethyl)-3,5-cyclo-hexadiene-1,2-diol <=> 3-(2,3-Dihydroxyphenyl)propanoate. cis-3-(Carboxy-ethyl)-3,5-cyclo-hexadiene-1,2-diol + NAD+ <=> 3-(2,3-Dihydroxyphenyl)propanoate + NADH + H+ (R06784, EC 1.3.1.87). Catalysed by 2,3-dihydroxy-2,3-dihydrophenylpropionate dehydrogenase: hcaB.
* cis-2-Chloro-4-carboxymethylenebut-2-en-1,4-olide <=> 2-Chloromaleylacetate. cis-2-Chloro-4-carboxymethylenebut-2-en-1,4-olide + H2O <=> 2-Chloromaleylacetate (R05511, EC 3.1.1.45). Catalysed by carboxymethylenebutenolidase: yghX, yghY, ysgA.
* trans-4-Carboxymethylenebut-2-en-4-olide <=> 2-Maleylacetate. trans-4-Carboxymethylenebut-2-en-4-olide + H2O <=> 2-Maleylacetate (R06838, EC 3.1.1.45). Catalysed by carboxymethylenebutenolidase: yghX, yghY, ysgA.
* D-Mannonate <=> 2-Dehydro-3-deoxy-D-gluconate. D-Mannonate <=> 2-Dehydro-3-deoxy-D-gluconate + H2O (R05606, EC 4.2.1.8). Catalysed by mannonate dehydratase: uxuA (ECDH1ME8569_4180); mannonate dehydratase: rspA (ECDH1ME8569_1524).
* 2,5-Dichloro-carboxymethylenebut-2-en-4-olide <=> 2,5-Dichloro-4-oxohex-2-enedioate. 2,5-Dichloro-carboxymethylenebut-2-en-4-olide + H2O <=> 2,5-Dichloro-4-oxohex-2-enedioate (R06835, EC 3.1.1.45). Catalysed by carboxymethylenebutenolidase: yghX, yghY, ysgA.
* 1-Hydroxymethylnaphthalene <=> 1-Naphthaldehyde. 1-Hydroxymethylnaphthalene + NAD+ <=> 1-Naphthaldehyde + NADH + H+ (R06917, EC 1.1.1.1). Catalysed by S-(hydroxymethyl)glutathione dehydrogenase / alcohol dehydrogenase: frmA; acetaldehyde dehydrogenase / alcohol dehydrogenase: adhE; alcohol dehydrogenase, propanol-preferring: adhP; alcohol dehydrogenase: yiaY.
* (2-Naphthyl)methanol <=> 2-Naphthaldehyde. (2-Naphthyl)methanol + NAD+ <=> 2-Naphthaldehyde + NADH + H+ (R06927, EC 1.1.1.1). Catalysed by S-(hydroxymethyl)glutathione dehydrogenase / alcohol dehydrogenase: frmA; acetaldehyde dehydrogenase / alcohol dehydrogenase: adhE; alcohol dehydrogenase, propanol-preferring: adhP; alcohol dehydrogenase: yiaY.
* 3-Hydroxy-5-oxohexanoate <=> 3-Hydroxy-5-oxohexanoyl-CoA. 3-Hydroxy-5-oxohexanoate + Acetyl-CoA <=> 3-Hydroxy-5-oxohexanoyl-CoA + Acetate (R07832, EC 2.8.3.8). Catalysed by acetate CoA/acetoacetate CoA-transferase alpha subunit: atoD (ECDH1ME8569_2156); acetate CoA/acetoacetate CoA-transferase beta subunit: atoA (ECDH1ME8569_2157); acetate CoA-transferase: ydiF (ECDH1ME8569_1638).
* Trinitrotoluene <=> 4-Hydroxylamino-2,6-dinitrotoluene. Trinitrotoluene + 2 NADPH + 2 H+ <=> 4-Hydroxylamino-2,6-dinitrotoluene + 2 NADP+ + H2O (R08014, EC 1.-.-.-). Catalysed by nitroreductase: nfsA (ECDH1ME8569_0803); nitroreductase / dihydropteridine reductase: nfsB (ECDH1ME8569_0546); N-ethylmaleimide reductase: nemA (ECDH1ME8569_1594).
* 2,4-Diamino-6-nitrotoluene <=> 2,4-Diamino-6-hydroxylaminotoluene (R08034, EC 1.12.99.6). Catalysed by hydrogenase large subunit: hyaB (ECDH1ME8569_0925), hybC (ECDH1ME8569_2894); hydrogenase small subunit: hyaA (ECDH1ME8569_0924), hybO (ECDH1ME8569_2897).
* Trinitrotoluene <=> 4-Hydroxylamino-2,6-dinitrotoluene. Trinitrotoluene + 2 NADH + 2 H+ <=> 4-Hydroxylamino-2,6-dinitrotoluene + 2 NAD+ + H2O (R08017, EC 1.-.-.-). Catalysed by nitroreductase: nfsA; nitroreductase / dihydropteridine reductase: nfsB; N-ethylmaleimide reductase: nemA.
* Trinitrotoluene <=> 2-Hydroxylamino-4,6-dinitrotoluene. Trinitrotoluene + 2 NADH + 2 H+ <=> 2-Hydroxylamino-4,6-dinitrotoluene + 2 NAD+ + H2O (R08042, EC 1.-.-.-). Catalysed by nitroreductase: nfsA; nitroreductase / dihydropteridine reductase: nfsB; N-ethylmaleimide reductase: nemA.
* Nerol <=> cis-Citral. Nerol + NADP+ <=> cis-Citral + NADPH + H+ (R08083, EC 1.1.1.183). Catalysed by alcohol/geraniol dehydrogenase (NADP+): yjgB.
* 5-Fluoromuconolactone <=> 2-Maleylacetate. 5-Fluoromuconolactone + H2O <=> 2-Maleylacetate + Hydrofluoric acid (R08120, EC 3.1.1.45). Catalysed by carboxymethylenebutenolidase: yghX, yghY, ysgA.
* 4-Fluoromuconolactone <=> 2-Maleylacetate. 4-Fluoromuconolactone + H2O <=> 2-Maleylacetate + Hydrofluoric acid (R08121, EC 3.1.1.45). Catalysed by carboxymethylenebutenolidase: yghX, yghY, ysgA.
* 2,3,5-Trichlorodienelactone <=> 2,3,5-Trichloromaleylacetate. 2,3,5-Trichlorodienelactone + H2O <=> 2,3,5-Trichloromaleylacetate (R09136, EC 3.1.1.45). Catalysed by carboxymethylenebutenolidase: yghX, yghY, ysgA.
* 3-Chloro-2-methyldienelactone <=> 3-Chloro-2-methylmaleylacetate. 3-Chloro-2-methyldienelactone + H2O <=> 3-Chloro-2-methylmaleylacetate (R09220, EC 3.1.1.45). Catalysed by carboxymethylenebutenolidase: yghX, yghY, ysgA.
* 2-Chloro-5-methyl-cis-dienelactone <=> 2-Chloro-5-methylmaleylacetate. 2-Chloro-5-methyl-cis-dienelactone + H2O <=> 2-Chloro-5-methylmaleylacetate (R09222, EC 3.1.1.45). Catalysed by carboxymethylenebutenolidase: yghX, yghY, ysgA.
* (R)-Lactate <=> Methylglyoxal. (R)-Lactate <=> Methylglyoxal + H2O (R09796, EC 4.2.1.130). Catalysed by D-lactate dehydratase / protein deglycase: hchA (ECDH1ME8569_1907).
* Methanesulfonic acid <=> Sulfite. Methanesulfonic acid + Reduced FMN + Oxygen <=> FMN + Sulfite + H2O + Formaldehyde (R10206, EC 1.14.14.34, 1.14.14.5). Catalysed by FMN reductase: ssuE (ECDH1ME8569_0888); alkanesulfonate monooxygenase: ssuD (ECDH1ME8569_0886).
* 3,24-Dioxocholest-4-en-26-oyl-CoA <=> 3-Oxochol-4-en-24-oyl-CoA. 3,24-Dioxocholest-4-en-26-oyl-CoA + CoA <=> 3-Oxochol-4-en-24-oyl-CoA + Propanoyl-CoA (R13467, EC 2.3.1.16). Catalysed by acetyl-CoA acyltransferase: fadI, fadA.
* 3,22-Dioxochol-4-en-24-oyl-CoA <=> 3-Oxopregnene-20-carboxyl-CoA. 3,22-Dioxochol-4-en-24-oyl-CoA + CoA <=> 3-Oxopregnene-20-carboxyl-CoA + Acetyl-CoA (R13471, EC 2.3.1.16). Catalysed by acetyl-CoA acyltransferase: fadI, fadA.
* 3-[(3aS,4S,5R,7aS)-5-Hydroxy-7a-methyl-1-oxooctahydro-1H-inden-4-yl]-3-oxopropanoyl-CoA <=> (3aS,4S,5R,7aS)-5-Hydroxy-7a-methyl-1-oxooctahydro-1H-indene-4-carboxyl-CoA + Acetyl-CoA. 3-[(3aS,4S,5R,7aS)-5-Hydroxy-7a-methyl-1-oxooctahydro-1H-inden-4-yl]-3-oxopropanoyl-CoA + CoA <=> (3aS,4S,5R,7aS)-5-Hydroxy-7a-methyl-1-oxooctahydro-1H-indene-4-carboxyl-CoA + Acetyl-CoA (R13479, EC 2.3.1.16). Catalysed by acetyl-CoA acyltransferase: fadI, fadA.
* 9-Carboxy-6-methyl-3,7-dioxononanoyl-CoA <=> 7-Carboxy-4-methyl-5-oxoheptanoyl-CoA. 9-Carboxy-6-methyl-3,7-dioxononanoyl-CoA + CoA <=> 7-Carboxy-4-methyl-5-oxoheptanoyl-CoA + Acetyl-CoA (R13483, EC 2.3.1.16). Catalysed by acetyl-CoA acyltransferase: fadI, fadA.

## Other genes on the map
* kduI (ECDH1ME8569_2750): 5-keto-4-deoxyuronate isomerase [K01815; EC 5.3.1.17]
* fucU (ECDH1ME8569_2714): fucose operon fucU protein [K02431; EC 5.1.3.29]
* torC (ECDH1ME8569_0950): trimethylamine N-oxide (TMAO) reductase I, cytochrome c-type subunit [K03532]
* torD (ECDH1ME8569_0952): chaperone involved in maturation of TorA subunitof trimethylamine N-oxide reductase system I [K03533]
* fdx (ECDH1ME8569_2452): 2Fe-2S ferredoxin [K04755]
* torY (ECDH1ME8569_1819): TMAO reductase III (TorYZ), cytochrome c-type subunit [K07821]

## Modules complete in this genome
* Pentose phosphate pathway (Pentose phosphate cycle) (M00004)
* Pentose phosphate pathway, oxidative phase, glucose-6P => ribulose-5P (M00006)
* Pentose phosphate pathway, non-oxidative phase, fructose-6P => ribose-5P (M00007)
* Entner-Doudoroff pathway, glucose-6P => glyceraldehyde-3P + pyruvate (M00008)
* Assimilatory sulfate reduction, sulfate => H2S (M00176)
* Trans-cinnamate degradation, trans-cinnamate => acetyl-CoA (M00545)
* Ascorbate degradation, ascorbate => D-xylulose-5P (M00550)
* Dissimilatory nitrate reduction, nitrate => ammonia (M00530)
* Galacturonate degradation, bacteria, galacturonate => pyruvate + glyceraldehyde-3P (M00631)
* Phosphate acetyltransferase-acetate kinase pathway, acetyl-CoA => acetate (M00579)
* CAM (Crassulacean acid metabolism), dark (M00168)
* Lysine degradation, bacteria, L-lysine => succinate (M00956)
* Methylcitrate cycle (M00982)
